Pathway: Metabolic pathways - Streptomyces globosus (part 3 of 9)
KEGG pathway sgz01100
Organism: Streptomyces globosus (Prokaryotes > Bacteria > Actinomycetota > Streptomyces)
Projected from a reference pathway through KEGG orthologs, so not all of it need apply to this organism.

[Ectoine biosynthesis, aspartate => ectoine (module M00033, complete in this genome)]
Step 3: L-Aspartate 4-semialdehyde <=> L-2,4-Diaminobutanoate. L-Glutamate + L-Aspartate 4-semialdehyde <=> 2-Oxoglutarate + L-2,4-Diaminobutanoate (R06977, EC 2.6.1.76). Catalysed by diaminobutyrate-2-oxoglutarate transaminase: C0216_07480, ectB (C0216_09935), C0216_29525.
Step 4: L-2,4-Diaminobutanoate <=> N(gamma)-Acetyldiaminobutyrate. L-2,4-Diaminobutanoate + Acetyl-CoA <=> N(gamma)-Acetyldiaminobutyrate + CoA (R06978, EC 2.3.1.178). Catalysed by L-2,4-diaminobutyric acid acetyltransferase: ectA (C0216_09940).
Step 5: N(gamma)-Acetyldiaminobutyrate <=> Ectoine. N(gamma)-Acetyldiaminobutyrate <=> H2O + Ectoine (R06979, EC 4.2.1.108). Catalysed by L-ectoine synthase: ectC (C0216_09930), C0216_31275.

[Pantothenate biosynthesis, valine/L-aspartate => pantothenate (module M00119, complete in this genome)]
Step 1: L-Valine <=> 3-Methyl-2-oxobutanoic acid. Reaction R01214 (C0216_06400, C0216_21130), as in step 5 of module M00019.
Step 2: 3-Methyl-2-oxobutanoic acid <=> 2-Dehydropantoate. 5,10-Methylenetetrahydrofolate + 3-Methyl-2-oxobutanoic acid + H2O <=> Tetrahydrofolate + 2-Dehydropantoate (R01226, EC 2.1.2.11). Catalysed by 3-methyl-2-oxobutanoate hydroxymethyltransferase: panB (C0216_24360).
Step 3: 2-Dehydropantoate <=> (R)-Pantoate. (R)-Pantoate + NADP+ <=> 2-Dehydropantoate + NADPH + H+ (R02472, EC 1.1.1.169). Catalysed by 2-dehydropantoate 2-reductase: C0216_09325.
Step 4: New starting compound: L-Aspartate <=> beta-Alanine. L-Aspartate <=> beta-Alanine + CO2 (R00489, EC 4.1.1.11, 4.1.1.15). Catalysed by aspartate 1-decarboxylase: C0216_12405, C0216_31425; glutamate decarboxylase: C0216_13570.
Step 5: (R)-Pantoate + beta-Alanine <=> Pantothenate. ATP + (R)-Pantoate + beta-Alanine <=> AMP + Diphosphate + Pantothenate (R02473, EC 6.3.2.1). Catalysed by pantoate--beta-alanine ligase: C0216_01890.

[Coenzyme A biosynthesis, pantothenate => CoA (module M00120, complete in this genome)]
Step 1: Pantothenate <=> D-4'-Phosphopantothenate. ATP + Pantothenate <=> ADP + D-4'-Phosphopantothenate (R03018, EC 2.7.1.33). Catalysed by type I pantothenate kinase: C0216_03095; type III pantothenate kinase: C0216_01875.
Step 2: D-4'-Phosphopantothenate <=> (R)-4'-Phosphopantothenoyl-L-cysteine. CTP + D-4'-Phosphopantothenate + L-Cysteine <=> CMP + Diphosphate + (R)-4'-Phosphopantothenoyl-L-cysteine (R04231, EC 6.3.2.5). Catalysed by phosphopantothenoylcysteine decarboxylase / phosphopantothenate---cysteine ligase: coaBC (C0216_20775).
Step 3: (R)-4'-Phosphopantothenoyl-L-cysteine <=> Pantetheine 4'-phosphate. (R)-4'-Phosphopantothenoyl-L-cysteine <=> Pantetheine 4'-phosphate + CO2 (R03269, EC 4.1.1.36). Catalysed by phosphopantothenoylcysteine decarboxylase / phosphopantothenate---cysteine ligase: coaBC.
Step 4: Pantetheine 4'-phosphate <=> Dephospho-CoA. ATP + Pantetheine 4'-phosphate <=> Diphosphate + Dephospho-CoA (R03035, EC 2.7.7.3). Catalysed by pantetheine-phosphate adenylyltransferase: C0216_06625.
Step 5: Dephospho-CoA <=> CoA. ATP + Dephospho-CoA <=> ADP + CoA (R00130, EC 2.7.1.24). Catalysed by dephospho-CoA kinase: C0216_22955.

[Biotin biosynthesis, pimeloyl-ACP/CoA => biotin (module M00123, complete in this genome)]
Step 1: Pimeloyl-[acyl-carrier protein] <=> 8-Amino-7-oxononanoate. Pimeloyl-[acyl-carrier protein] + L-Alanine <=> 8-Amino-7-oxononanoate + Acyl-carrier protein + CO2 (R10124, EC 2.3.1.47). Catalysed by 8-amino-7-oxononanoate synthase: C0216_19685.
Step 2: New starting compound: Pimeloyl-CoA <=> 8-Amino-7-oxononanoate. Pimeloyl-CoA + L-Alanine <=> 8-Amino-7-oxononanoate + CoA + CO2 (R03210, EC 2.3.1.47). Catalysed by 8-amino-7-oxononanoate synthase: C0216_19685.
Step 3: 8-Amino-7-oxononanoate <=> 7,8-Diaminononanoate. S-Adenosyl-L-methionine + 8-Amino-7-oxononanoate <=> S-Adenosyl-4-methylthio-2-oxobutanoate + 7,8-Diaminononanoate (R03231, EC 2.6.1.62). Catalysed by adenosylmethionine---8-amino-7-oxononanoate aminotransferase: C0216_19695.
Step 4: 7,8-Diaminononanoate <=> Dethiobiotin. ATP + 7,8-Diaminononanoate + CO2 <=> ADP + Orthophosphate + Dethiobiotin (R03182, EC 6.3.3.3). Catalysed by dethiobiotin synthetase: C0216_19700.
Step 5: Dethiobiotin <=> Biotin. Dethiobiotin + Sulfur donor + 2 S-Adenosyl-L-methionine + 2 e- + 2 H+ <=> Biotin + 2 L-Methionine + 2 5'-Deoxyadenosine (R01078, EC 2.8.1.6). Catalysed by biotin synthase: C0216_19690.

[Deferoxamine biosynthesis, lysine => deferoxamine E/B (module M01053, complete in this genome)]
Step 1: L-Lysine <=> Cadaverine. L-Lysine <=> Cadaverine + CO2 (R00462, EC 4.1.1.18). Catalysed by lysine decarboxylase: C0216_26185.
Step 2: Cadaverine <=> N-Hydroxycadaverine. Cadaverine + FADH2 + Oxygen <=> N-Hydroxycadaverine + FAD + H2O (R13598, EC 1.14.13.-). Catalysed by putrescine/cadaverine/1,3-diaminopropane N-hydroxylase: C0216_23090, C0216_26190.
Step 3: N-Hydroxycadaverine <=> N1-Hydroxy-N1-succinylcadaverine. N-Hydroxycadaverine + Succinyl-CoA <=> N1-Hydroxy-N1-succinylcadaverine + CoA (R13599, EC 2.3.1.-). Catalysed by hydroxycadaverine acyltransferase: C0216_26195.
Step 4: N1-Hydroxy-N1-succinylcadaverine <=> Desferrioxamine G1. 3 N1-Hydroxy-N1-succinylcadaverine + ATP <=> Desferrioxamine G1 + Diphosphate + AMP + H2O (R13601, EC 6.3.2.-). Catalysed by desferrioxamine E synthetase: C0216_26200.
Step 5: Desferrioxamine G1 <=> Desferrioxamine E. Desferrioxamine G1 + ATP <=> Desferrioxamine E + Diphosphate + AMP (R13602, EC 2.3.1.-). Catalysed by desferrioxamine E synthetase: C0216_26200.
Step 6: From the product of step 2: N-Hydroxycadaverine <=> N-Hydroxy-N-acetylcadaverine. N-Hydroxycadaverine + Acetyl-CoA <=> N-Hydroxy-N-acetylcadaverine + CoA (R13600). Catalysed by hydroxycadaverine acyltransferase: C0216_26195.
Step 7: N-Hydroxy-N-acetylcadaverine + N1-Hydroxy-N1-succinylcadaverine <=> Deferoxamine. Reaction R13603. No gene is listed for this step.

[GDP-D-Rha4N biosynthesis, Fru-6P => GDP-D-Rha4N (module M01006, complete in this genome)]
Step 1: D-Fructose 6-phosphate <=> D-Mannose 6-phosphate. D-Mannose 6-phosphate <=> D-Fructose 6-phosphate (R00772, EC 5.3.1.8). Catalysed by mannose-6-phosphate isomerase: manA (C0216_27045).
Step 2: D-Mannose 6-phosphate <=> D-Mannose 1-phosphate (R01818, EC 5.4.2.8). Catalysed by phosphomannomutase: C0216_03760, C0216_27060; mannose-1-phosphate guanylyltransferase / phosphomannomutase: C0216_20345.
Step 3: D-Mannose 1-phosphate <=> GDP-mannose. GTP + D-Mannose 1-phosphate <=> Diphosphate + GDP-mannose (R00885, EC 2.7.7.13). Catalysed by mannose-1-phosphate guanylyltransferase: C0216_27160; mannose-1-phosphate guanylyltransferase / phosphomannomutase: C0216_20345.
Step 4: GDP-mannose <=> GDP-4-dehydro-6-deoxy-D-mannose. GDP-mannose <=> GDP-4-dehydro-6-deoxy-D-mannose + H2O (R00888, EC 4.2.1.47). Catalysed by GDPmannose 4,6-dehydratase: gmd (C0216_05980).
Step 5: GDP-4-dehydro-6-deoxy-D-mannose <=> GDP-4-amino-4,6-dideoxy-alpha-D-mannose. GDP-4-amino-4,6-dideoxy-alpha-D-mannose + 2-Oxoglutarate <=> GDP-4-dehydro-6-deoxy-D-mannose + L-Glutamate (R10460, EC 2.6.1.102). Catalysed by perosamine synthetase: C0216_12715.

[GABA (gamma-Aminobutyrate) shunt (module M00027, complete in this genome)]
Step 1: L-Glutamate <=> 4-Aminobutanoate. L-Glutamate <=> 4-Aminobutanoate + CO2 (R00261, EC 4.1.1.15). Catalysed by glutamate decarboxylase: C0216_13570.
Step 2: 4-Aminobutanoate <=> Succinate semialdehyde. 4-Aminobutanoate + 2-Oxoglutarate <=> Succinate semialdehyde + L-Glutamate (R01648, EC 2.6.1.19). Catalysed by 4-aminobutyrate aminotransferase: C0216_09850; 4-aminobutyrate aminotransferase / (S)-3-amino-2-methylpropionate transaminase / 5-aminovalerate transaminase: gabT (C0216_06980).
Step 3: Succinate semialdehyde <=> Succinate. Succinate semialdehyde + NAD+ + H2O <=> Succinate + NADH + H+ (R00713, EC 1.2.1.16). Catalysed by succinate-semialdehyde dehydrogenase / glutarate-semialdehyde dehydrogenase: gabD2 (C0216_03265), C0216_17680. Alternatively: Succinate semialdehyde + NADP+ + H2O <=> Succinate + NADPH + H+ (R00714, EC 1.2.1.16, 1.2.1.79). Catalysed by succinate-semialdehyde dehydrogenase / glutarate-semialdehyde dehydrogenase: gabD2, C0216_17680.

[Adenine ribonucleotide biosynthesis, IMP => ADP,ATP (module M00049, complete in this genome)]
Step 1: IMP <=> N6-(1,2-Dicarboxyethyl)-AMP. GTP + IMP + L-Aspartate <=> GDP + Orthophosphate + N6-(1,2-Dicarboxyethyl)-AMP (R01135, EC 6.3.4.4). Catalysed by adenylosuccinate synthase: C0216_01270.
Step 2: N6-(1,2-Dicarboxyethyl)-AMP <=> AMP. N6-(1,2-Dicarboxyethyl)-AMP <=> Fumarate + AMP (R01083, EC 4.3.2.2). Catalysed by adenylosuccinate lyase: C0216_19720.
Step 3: AMP <=> ADP. ATP + AMP <=> 2 ADP (R00127, EC 2.7.4.3). Catalysed by adenylate kinase: C0216_03025, C0216_08645.
Step 4: ADP <=> ATP. ATP + NDP <=> ADP + Nucleoside triphosphate (R00331, EC 2.7.4.6). Catalysed by nucleoside-diphosphate kinase: C0216_25530.

[Assimilatory sulfate reduction, sulfate => H2S (module M00176, complete in this genome)]
Step 1: Sulfate <=> Adenylyl sulfate. ATP + Sulfate <=> Diphosphate + Adenylyl sulfate (R00529, EC 2.7.7.4). Catalysed by sulfate adenylyltransferase subunit 1: C0216_09350; sulfate adenylyltransferase subunit 2: C0216_09355.
Step 2: Adenylyl sulfate <=> 3'-Phosphoadenylyl sulfate. ATP + Adenylyl sulfate <=> ADP + 3'-Phosphoadenylyl sulfate (R00509, EC 2.7.1.25). Catalysed by adenylylsulfate kinase: cysC (C0216_09360).
Step 3: 3'-Phosphoadenylyl sulfate <=> Sulfite. Thioredoxin + 3'-Phosphoadenylyl sulfate <=> Thioredoxin disulfide + Sulfite + Adenosine 3',5'-bisphosphate (R02021, EC 1.8.4.8). Catalysed by phosphoadenosine phosphosulfate reductase: C0216_09365.
Step 4: Sulfite <=> Hydrogen sulfide. Hydrogen sulfide + 6 Oxidized ferredoxin + 3 H2O <=> Sulfite + 6 Reduced ferredoxin + 6 H+ (R00859, EC 1.8.7.1). Catalysed by sulfite reductase (ferredoxin): C0216_09375.

[UDP-Glc biosynthesis, Glc => UDP-Glc (module M00549, complete in this genome)]
Step 1: alpha-D-Glucose <=> alpha-D-Glucose 6-phosphate. Reaction R01786 (C0216_07415, C0216_09745, C0216_23670, C0216_28855), as in step 1 of module M00001. Alternatively: Reaction R02189 (C0216_04365), as in step 1 of module M00001.
Step 2: alpha-D-Glucose 6-phosphate <=> D-Glucose 1-phosphate. D-Glucose 1-phosphate <=> alpha-D-Glucose 6-phosphate (R00959, EC 5.4.2.2). Catalysed by phosphoglucomutase: C0216_17700.
Step 3: D-Glucose 1-phosphate <=> UDP-glucose. UTP + D-Glucose 1-phosphate <=> Diphosphate + UDP-glucose (R00289, EC 2.7.7.9). Catalysed by UTP--glucose-1-phosphate uridylyltransferase: galU (C0216_27740).

[Glycine cleavage system (module M00621, complete in this genome)]
Step 1: Glycine + Lipoylprotein <=> [Protein]-S8-aminomethyldihydrolipoyllysine + CO2 (R03425, EC 1.4.4.2). Catalysed by glycine cleavage system P protein (glycine dehydrogenase): C0216_20295.
Step 2: [Protein]-S8-aminomethyldihydrolipoyllysine + Tetrahydrofolate <=> Dihydrolipoylprotein + 5,10-Methylenetetrahydrofolate + Ammonia (R04125, EC 2.1.2.10). Catalysed by glycine cleavage system T protein (aminomethyltransferase): gcvT (C0216_06160).
Step 3: Dihydrolipoylprotein <=> Lipoylprotein. Dihydrolipoylprotein + NAD+ <=> Lipoylprotein + NADH + H+ (R03815, EC 1.8.1.4). Catalysed by dihydrolipoyl dehydrogenase: lpdA.
Step 4: From the substrate of step 2: Glycine + Tetrahydrofolate <=> Ammonia + 5,10-Methylenetetrahydrofolate. Glycine + Tetrahydrofolate + NAD+ <=> 5,10-Methylenetetrahydrofolate + Ammonia + CO2 + NADH + H+ (R01221, EC 1.4.1.27). Catalysed by glycine cleavage system P protein (glycine dehydrogenase): C0216_20295; dihydrolipoyl dehydrogenase: lpdA; glycine cleavage system T protein (aminomethyltransferase): gcvT; glycine cleavage system H protein: gcvH (C0216_06155).

[Galactose degradation, Leloir pathway, galactose => alpha-D-glucose-1P (module M00632, complete in this genome)]
Step 1: D-Galactose <=> alpha-D-Galactose (R10619, EC 5.1.3.3). Catalysed by aldose 1-epimerase: C0216_01215.
Step 2: alpha-D-Galactose <=> alpha-D-Galactose 1-phosphate. ATP + alpha-D-Galactose <=> ADP + alpha-D-Galactose 1-phosphate (R01092, EC 2.7.1.6). Catalysed by galactokinase: galK (C0216_15175).
Step 3: alpha-D-Galactose 1-phosphate + UDP-glucose <=> UDP-alpha-D-galactose + D-Glucose 1-phosphate. UDP-glucose + alpha-D-Galactose 1-phosphate <=> D-Glucose 1-phosphate + UDP-alpha-D-galactose (R00955, EC 2.7.7.12). Catalysed by UDPglucose--hexose-1-phosphate uridylyltransferase: galT (C0216_15180).
Step 4: UDP-alpha-D-galactose <=> UDP-glucose. UDP-glucose <=> UDP-alpha-D-galactose (R00291, EC 5.1.3.2). Catalysed by UDP-glucose 4-epimerase: C0216_02110, galE (C0216_25450), galE (C0216_27505).

[Leucine biosynthesis, 2-oxoisovalerate => 2-oxoisocaproate (module M00432, complete in this genome)]
Step 1: 3-Methyl-2-oxobutanoic acid + Acetyl-CoA <=> alpha-Isopropylmalate. alpha-Isopropylmalate + CoA <=> Acetyl-CoA + 3-Methyl-2-oxobutanoic acid + H2O (R01213, EC 2.3.3.13). Catalysed by 2-isopropylmalate synthase: C0216_06430, leuA (C0216_25195).
Step 2: alpha-Isopropylmalate => (2R,3S)-3-Isopropylmalate. alpha-Isopropylmalate <=> 2-Isopropylmaleate + H2O (R03968, EC 4.2.1.33). Catalysed by 3-isopropylmalate/(R)-2-methylmalate dehydratase large subunit: leuC (C0216_06545); 3-isopropylmalate/(R)-2-methylmalate dehydratase small subunit: leuD (C0216_06550). Then: (2R,3S)-3-Isopropylmalate <=> 2-Isopropylmaleate + H2O (R04001, EC 4.2.1.33). Catalysed by 3-isopropylmalate/(R)-2-methylmalate dehydratase large subunit: leuC; 3-isopropylmalate/(R)-2-methylmalate dehydratase small subunit: leuD.
Step 3: (2R,3S)-3-Isopropylmalate <=> 4-Methyl-2-oxopentanoate. (2R,3S)-3-Isopropylmalate + NAD+ <=> (2S)-2-Isopropyl-3-oxosuccinate + NADH + H+ (R04426, EC 1.1.1.85). Catalysed by 3-isopropylmalate dehydrogenase: C0216_06395. Then: 4-Methyl-2-oxopentanoate + CO2 <=> (2S)-2-Isopropyl-3-oxosuccinate (R01652). Non-enzymatic.

[dTDP-L-Rha biosynthesis, Glc-1P => dTDP-L-Rha (module M00793, complete in this genome)]
Step 1: D-Glucose 1-phosphate <=> dTDP-glucose. dTTP + D-Glucose 1-phosphate <=> Diphosphate + dTDP-glucose (R02328, EC 2.7.7.24). Catalysed by glucose-1-phosphate thymidylyltransferase: rfbA (C0216_02865).
Step 2: dTDP-glucose <=> dTDP-4-oxo-6-deoxy-D-glucose. dTDP-glucose <=> dTDP-4-oxo-6-deoxy-D-glucose + H2O (R06513, EC 4.2.1.46). Catalysed by dTDP-glucose 4,6-dehydratase: rfbB (C0216_02870).
Step 3: dTDP-4-oxo-6-deoxy-D-glucose <=> dTDP-4-dehydro-beta-L-rhamnose (R06514, EC 5.1.3.13). Catalysed by dTDP-4-dehydrorhamnose 3,5-epimerase: rfbC (C0216_02860).
Step 4: dTDP-4-dehydro-beta-L-rhamnose <=> dTDP-L-rhamnose. dTDP-L-rhamnose + NADP+ <=> dTDP-4-dehydro-beta-L-rhamnose + NADPH + H+ (R02777, EC 1.1.1.133). Catalysed by dTDP-4-dehydrorhamnose reductase: rfbD (C0216_02875).

[Lipoic acid biosynthesis, plants and bacteria, octanoyl-ACP => dihydrolipoyl-E2/H (module M00881, complete in this genome)]
Step 1: Octanoyl-[acp] <=> [Lipoyl-carrier protein E2]-N6-octanoyl-L-lysine. Octanoyl-[acp] + Lipoyl-carrier protein E2 <=> [Lipoyl-carrier protein E2]-N6-octanoyl-L-lysine + Acyl-carrier protein (R12427, EC 2.3.1.181). Catalysed by lipoyl(octanoyl) transferase: C0216_24000.
Step 2: [Lipoyl-carrier protein E2]-N6-octanoyl-L-lysine <=> Enzyme N6-(dihydrolipoyl)lysine. [Lipoyl-carrier protein E2]-N6-octanoyl-L-lysine + [Fe-S] cluster scaffold protein carrying a [4Fe-4S]2+ cluster + 2 S-Adenosyl-L-methionine + 2 Reduced [2Fe-2S] ferredoxin + 8 H+ <=> Enzyme N6-(dihydrolipoyl)lysine + [Fe-S] cluster scaffold protein + 2 Hydrogen sulfide + 4 Fe2+ + 2 L-Methionine + 2 5'-Deoxyadenosine + 2 Oxidized [2Fe-2S] ferredoxin (R12423, EC 2.8.1.8). Catalysed by lipoyl synthase: lipA (C0216_23995).
Step 3: From the substrate of step 1: Octanoyl-[acp] <=> [Glycine cleavage system H]-N6-octanoyl-L-lysine. Octanoyl-[acp] + Glycine cleavage system H <=> [Glycine cleavage system H]-N6-octanoyl-L-lysine + Acyl-carrier protein (R12428, EC 2.3.1.181). Catalysed by lipoyl(octanoyl) transferase: C0216_24000.
Step 4: [Glycine cleavage system H]-N6-octanoyl-L-lysine <=> Dihydrolipoylprotein. [Glycine cleavage system H]-N6-octanoyl-L-lysine + [Fe-S] cluster scaffold protein carrying a [4Fe-4S]2+ cluster + 2 S-Adenosyl-L-methionine + 2 Reduced [2Fe-2S] ferredoxin + 8 H+ <=> Dihydrolipoylprotein + [Fe-S] cluster scaffold protein + 2 Hydrogen sulfide + 4 Fe2+ + 2 L-Methionine + 2 5'-Deoxyadenosine + 2 Oxidized [2Fe-2S] ferredoxin (R12424, EC 2.8.1.8). Catalysed by lipoyl synthase: lipA.

[Proline metabolism (module M00972, complete in this genome)]
Step 1: L-Ornithine <=> L-Glutamate 5-semialdehyde. L-Ornithine + 2-Oxoglutarate <=> L-Glutamate 5-semialdehyde + L-Glutamate (R00667, EC 2.6.1.13). Catalysed by ornithine--oxo-acid transaminase: rocD (C0216_03465), C0216_10760.
Step 2: L-Glutamate 5-semialdehyde <=> (S)-1-Pyrroline-5-carboxylate. L-Glutamate 5-semialdehyde <=> (S)-1-Pyrroline-5-carboxylate + H2O (R03314). Non-enzymatic.
Step 3: (S)-1-Pyrroline-5-carboxylate <=> L-Proline. L-Proline + NAD+ <=> (S)-1-Pyrroline-5-carboxylate + NADH + H+ (R01248, EC 1.5.1.2). Catalysed by pyrroline-5-carboxylate reductase: proC (C0216_02050). Alternatively: L-Proline + NADP+ <=> (S)-1-Pyrroline-5-carboxylate + NADPH + H+ (R01251, EC 1.5.1.2). Catalysed by pyrroline-5-carboxylate reductase: proC.
Step 4: L-Proline <=> (S)-1-Pyrroline-5-carboxylate. L-Proline + Quinone <=> (S)-1-Pyrroline-5-carboxylate + Hydroquinone (R01253, EC 1.5.5.2). Catalysed by proline dehydrogenase: C0216_06365, C0216_14495.

[Serine biosynthesis, glycerate-3P => serine (module M00020, complete in this genome)]
Step 1: 3-Phospho-D-glycerate <=> 3-Phosphonooxypyruvate. 3-Phospho-D-glycerate + NAD+ <=> 3-Phosphonooxypyruvate + NADH + H+ (R01513, EC 1.1.1.95). Catalysed by D-3-phosphoglycerate dehydrogenase / 2-oxoglutarate reductase: C0216_06355.
Step 2: 3-Phosphonooxypyruvate <=> O-Phospho-L-serine. O-Phospho-L-serine + 2-Oxoglutarate <=> 3-Phosphonooxypyruvate + L-Glutamate (R04173, EC 2.6.1.52). Catalysed by phosphoserine aminotransferase: serC (C0216_28500).
Step 3: O-Phospho-L-serine <=> L-Serine. O-Phospho-L-serine + H2O <=> L-Serine + Orthophosphate (R00582, EC 3.1.3.3). Catalysed by phosphoserine phosphatase: serB (C0216_22330), C0216_30385.

[C10-C20 isoprenoid biosynthesis, bacteria (module M00364, complete in this genome)]
Step 1: Dimethylallyl diphosphate + Isopentenyl diphosphate <=> Geranyl diphosphate. Dimethylallyl diphosphate + Isopentenyl diphosphate <=> Diphosphate + Geranyl diphosphate (R01658, EC 2.5.1.1). Catalysed by geranylgeranyl diphosphate synthase, type I: C0216_05200, C0216_10740, C0216_14700.
Step 2: Geranyl diphosphate + Isopentenyl diphosphate <=> trans,trans-Farnesyl diphosphate. Geranyl diphosphate + Isopentenyl diphosphate <=> Diphosphate + trans,trans-Farnesyl diphosphate (R02003, EC 2.5.1.10). Catalysed by geranylgeranyl diphosphate synthase, type I: C0216_05200, C0216_10740, C0216_14700.
Step 3: trans,trans-Farnesyl diphosphate + Isopentenyl diphosphate <=> Geranylgeranyl diphosphate. trans,trans-Farnesyl diphosphate + Isopentenyl diphosphate <=> Diphosphate + Geranylgeranyl diphosphate (R02061, EC 2.5.1.29). Catalysed by geranylgeranyl diphosphate synthase, type I: C0216_05200, C0216_10740, C0216_14700.

[Proline biosynthesis, glutamate => proline (module M00015, complete in this genome)]
Step 1: L-Glutamate <=> L-Glutamyl 5-phosphate. ATP + L-Glutamate <=> ADP + L-Glutamyl 5-phosphate (R00239, EC 2.7.2.11). Catalysed by glutamate 5-kinase: C0216_25425.
Step 2: L-Glutamyl 5-phosphate <=> L-Glutamate 5-semialdehyde. L-Glutamate 5-semialdehyde + Orthophosphate + NADP+ <=> L-Glutamyl 5-phosphate + NADPH + H+ (R03313, EC 1.2.1.41). Catalysed by glutamate-5-semialdehyde dehydrogenase: C0216_25415.
Step 3: L-Glutamate 5-semialdehyde <=> (S)-1-Pyrroline-5-carboxylate. L-Glutamate 5-semialdehyde <=> (S)-1-Pyrroline-5-carboxylate + H2O (R03314). Non-enzymatic.
Step 4: (S)-1-Pyrroline-5-carboxylate <=> L-Proline. Reaction R01251 (proC), as in step 3 of module M00972.

[Propanoyl-CoA metabolism, propanoyl-CoA => succinyl-CoA (module M00741, complete in this genome)]
Step 1: Propanoyl-CoA <=> (S)-Methylmalonyl-CoA. ATP + Propanoyl-CoA + HCO3- <=> ADP + Orthophosphate + (S)-Methylmalonyl-CoA (R01859, EC 6.4.1.3). Catalysed by acetyl-CoA/propionyl-CoA/long-chain acyl-CoA carboxylase, biotin carboxylase, biotin carboxyl carrier protein: C0216_03805; propionyl-CoA/long-chain acyl-CoA carboxylase carboxyl transferase subunit: C0216_03835; acyl-CoA carboxylase epsilon subunit: C0216_03830.
Step 2: (S)-Methylmalonyl-CoA <=> (R)-Methylmalonyl-CoA. (R)-Methylmalonyl-CoA <=> (S)-Methylmalonyl-CoA (R02765, EC 5.1.99.1). Catalysed by methylmalonyl-CoA/ethylmalonyl-CoA epimerase: mce (C0216_05795).
Step 3: (R)-Methylmalonyl-CoA <=> Succinyl-CoA (R00833, EC 5.4.99.2). Catalysed by methylmalonyl-CoA mutase: C0216_08340, C0216_08345; methylmalonyl-CoA mutase, N-terminal domain: C0216_03580.

[Pyruvate oxidation, pyruvate => acetyl-CoA (module M00307, complete in this genome)]
Step 1: Pyruvate + Thiamin diphosphate => 2-(alpha-Hydroxyethyl)thiamine diphosphate. Pyruvate + Thiamin diphosphate <=> 2-(alpha-Hydroxyethyl)thiamine diphosphate + CO2 (R00014, EC 1.2.4.1, 2.2.1.6). Catalysed by pyruvate dehydrogenase E1 component subunit alpha: pdhA (C0216_13060); pyruvate dehydrogenase E1 component subunit beta: C0216_13055; pyruvate dehydrogenase E1 component: aceE (C0216_23950), aceE (C0216_24815); acetolactate synthase I/II/III large subunit: C0216_06340, C0216_26115; acetolactate synthase I/III small subunit: C0216_06345.
Step 2: 2-(alpha-Hydroxyethyl)thiamine diphosphate + Enzyme N6-(lipoyl)lysine <=> [Dihydrolipoyllysine-residue acetyltransferase] S-acetyldihydrolipoyllysine + Thiamin diphosphate (R03270, EC 1.2.4.1). Catalysed by pyruvate dehydrogenase E1 component subunit alpha: pdhA; pyruvate dehydrogenase E1 component subunit beta: C0216_13055; pyruvate dehydrogenase E1 component: aceE.
Step 3: [Dihydrolipoyllysine-residue acetyltransferase] S-acetyldihydrolipoyllysine => Acetyl-CoA + Enzyme N6-(dihydrolipoyl)lysine. Acetyl-CoA + Enzyme N6-(dihydrolipoyl)lysine <=> CoA + [Dihydrolipoyllysine-residue acetyltransferase] S-acetyldihydrolipoyllysine (R02569, EC 2.3.1.12). Catalysed by pyruvate dehydrogenase E2 component (dihydrolipoyllysine-residue acetyltransferase): C0216_13050, sucB (C0216_23940).
* Alternative to steps 1-3: Pyruvate <=> Acetyl-CoA. Pyruvate + CoA + NAD+ <=> Acetyl-CoA + CO2 + NADH + H+ (R00209, EC 1.2.1.104). Catalysed by pyruvate dehydrogenase E1 component subunit alpha: pdhA; pyruvate dehydrogenase E1 component subunit beta: C0216_13055; pyruvate dehydrogenase E1 component: aceE; dihydrolipoyl dehydrogenase: lpdA; pyruvate dehydrogenase E2 component (dihydrolipoyllysine-residue acetyltransferase): C0216_13050, sucB. Alternatively: 2 Reduced ferredoxin + Acetyl-CoA + CO2 + 2 H+ <=> 2 Oxidized ferredoxin + Pyruvate + CoA (R01196, EC 1.2.7.11). Catalysed by 2-oxoglutarate/2-oxoacid ferredoxin oxidoreductase subunit alpha: C0216_02620; 2-oxoglutarate/2-oxoacid ferredoxin oxidoreductase subunit beta: C0216_02615.
Step 4: Enzyme N6-(dihydrolipoyl)lysine <=> Enzyme N6-(lipoyl)lysine. Reaction R07618 (lpdA), as in step 6 of module M00009.

[Phosphatidylethanolamine (PE) biosynthesis, PA => PS => PE (module M00093, complete in this genome)]
Step 1: Phosphatidate <=> CDP-diacylglycerol. CTP + Phosphatidate <=> Diphosphate + CDP-diacylglycerol (R01799, EC 2.7.7.41). Catalysed by phosphatidate cytidylyltransferase: C0216_06855.
Step 2: CDP-diacylglycerol <=> Phosphatidylserine. CDP-diacylglycerol + L-Serine <=> CMP + Phosphatidylserine (R01800, EC 2.7.8.8). Catalysed by CDP-diacylglycerol---serine O-phosphatidyltransferase: pssA (C0216_10195).
Step 3: Phosphatidylserine <=> Phosphatidylethanolamine. Phosphatidylserine <=> Phosphatidylethanolamine + CO2 (R02055, EC 4.1.1.65). Catalysed by phosphatidylserine decarboxylase: C0216_10200.

[Cysteine biosynthesis, serine => cysteine (module M00021, complete in this genome)]
Step 1: L-Serine <=> O-Acetyl-L-serine. L-Serine + Acetyl-CoA <=> O-Acetyl-L-serine + CoA (R00586, EC 2.3.1.30). Catalysed by serine O-acetyltransferase: C0216_29545.
Step 2: O-Acetyl-L-serine + Hydrogen sulfide <=> L-Cysteine. O-Acetyl-L-serine + Hydrogen sulfide <=> L-Cysteine + Acetate (R00897, EC 2.5.1.47). Catalysed by cysteine synthase: C0216_18875.

[Cysteine biosynthesis, homocysteine + serine => cysteine (module M00338, complete in this genome)]
Step 1: L-Serine + L-Homocysteine <=> L-Cystathionine. L-Serine + L-Homocysteine <=> L-Cystathionine + H2O (R01290, EC 4.2.1.22). Catalysed by cystathionine beta-synthase: C0216_27265.
Step 2: L-Cystathionine <=> L-Cysteine. L-Cystathionine + H2O <=> L-Cysteine + Ammonia + 2-Oxobutanoate (R01001, EC 4.4.1.1). Catalysed by cystathionine gamma-lyase: C0216_30365.

[Glutathione biosynthesis, glutamate => glutathione (module M00118, complete in this genome)]
Step 1: L-Glutamate <=> gamma-L-Glutamyl-L-cysteine. ATP + L-Glutamate + L-Cysteine <=> ADP + Orthophosphate + gamma-L-Glutamyl-L-cysteine (R00894, EC 6.3.2.2). Catalysed by glutamate---cysteine ligase: C0216_12625; glutamate---cysteine ligase / carboxylate-amine ligase: C0216_13275, C0216_15220, C0216_24995.
Step 2: gamma-L-Glutamyl-L-cysteine <=> Glutathione. ATP + gamma-L-Glutamyl-L-cysteine + Glycine <=> ADP + Orthophosphate + Glutathione (R00497, EC 6.3.2.3). Catalysed by glutathione synthase: C0216_32090.

[Phosphate acetyltransferase-acetate kinase pathway, acetyl-CoA => acetate (module M00579, complete in this genome)]
Step 1: Acetyl-CoA <=> Acetyl phosphate. Acetyl-CoA + Orthophosphate <=> CoA + Acetyl phosphate (R00230, EC 2.3.1.8). Catalysed by phosphate acetyltransferase: C0216_05910.
Step 2: Acetyl phosphate <=> Acetate. ATP + Acetate <=> ADP + Acetyl phosphate (R00315, EC 2.7.2.1). Catalysed by acetate kinase: C0216_05905.

[Reductive citrate cycle (Arnon-Buchanan cycle) (module M00173, partly present)]
Step 1: Acetyl-CoA <=> Pyruvate. Reaction R01196 (C0216_02620, C0216_02615), as in the alternative to steps 1-3 of module M00307.
Step 2: Pyruvate <=> Phosphoenolpyruvate. ATP + Pyruvate + Orthophosphate <=> AMP + Phosphoenolpyruvate + Diphosphate (R00206, EC 2.7.9.1). Catalysed by pyruvate, orthophosphate dikinase: C0216_20185, C0216_25125.
Step 3: Phosphoenolpyruvate <=> Oxaloacetate. Orthophosphate + Oxaloacetate <=> H2O + Phosphoenolpyruvate + CO2 (R00345, EC 4.1.1.31). Catalysed by phosphoenolpyruvate carboxylase: C0216_27475.
Step 4: Oxaloacetate <=> (S)-Malate. Reaction R00342 (C0216_03430), as in step 10 of module M00009.
Step 5: (S)-Malate <=> Fumarate. Reaction R01082 (C0216_04320, aspA), as in step 9 of module M00009.
Step 6: Fumarate <=> Succinate. Reaction R02164 (C0216_03545, C0216_04475, C0216_12555, C0216_03540, C0216_04470, C0216_12560, sdhC, C0216_12550, C0216_03550), as in step 8 of module M00009.
Step 7: Succinate <=> Succinyl-CoA. Reaction R00405 (C0216_03385, C0216_03380), as in step 7 of module M00009.
Step 8: Succinyl-CoA <=> 2-Oxoglutarate. Reaction R01197 (C0216_02620, C0216_02615), as in the alternative to steps 4-5 of module M00009.
Step 9: 2-Oxoglutarate <=> Isocitrate. Reaction R00267 (C0216_11455), as in step 3 of module M00009.
Step 10: Isocitrate <=> cis-Aconitate. Reaction R01900 (acnA), as in step 2 of module M00009.
Step 11: cis-Aconitate <=> Citrate. Reaction R01325 (acnA), as in step 2 of module M00009.
Step 12: Citrate <=> (3S)-Citryl-CoA. Reaction R01322. No gene is listed for this step.
Step 13: (3S)-Citryl-CoA <=> Oxaloacetate + Acetyl-CoA. Reaction R00354. No gene is listed for this step.

[Cobalamin biosynthesis, aerobic, uroporphyrinogen III => precorrin 2 => cobyrinate a,c-diamide (module M00925, partly present)]
Step 1: Uroporphyrinogen III <=> Precorrin 2. Reaction R03194 (cobA, C0216_02155), as in step 6 of module M00846.
Step 2: Precorrin 2 <=> Precorrin 3A. S-Adenosyl-L-methionine + Precorrin 2 <=> S-Adenosyl-L-homocysteine + Precorrin 3A + H+ (R03948, EC 2.1.1.130). Catalysed by precorrin-2 C20-methyltransferase / precorrin-3B C17-methyltransferase: C0216_09510.
Step 3: Precorrin 3A <=> Precorrin 3B. Precorrin 3A + Oxygen + NADH + H+ <=> Precorrin 3B + NAD+ + H2O (R05217, EC 1.14.13.83). Catalysed by precorrin-3B synthase: cobG (C0216_09500).
Step 4: Precorrin 3B <=> Precorrin 4. S-Adenosyl-L-methionine + Precorrin 3B <=> S-Adenosyl-L-homocysteine + Precorrin 4 (R05180, EC 2.1.1.131). Catalysed by precorrin-2 C20-methyltransferase / precorrin-3B C17-methyltransferase: C0216_09510.
Step 5: Precorrin 4 <=> Precorrin 5. S-Adenosyl-L-methionine + Precorrin 4 <=> S-Adenosyl-L-homocysteine + Precorrin 5 (R05181, EC 2.1.1.133). Catalysed by precorrin-4/cobalt-precorrin-4 C11-methyltransferase: cobM (C0216_09520).
Step 6: Precorrin 5 <=> Precorrin 6X. Precorrin 6X + Acetate + S-Adenosyl-L-homocysteine <=> Precorrin 5 + S-Adenosyl-L-methionine + H2O (R05219, EC 2.1.1.152). Catalysed by precorrin-6A synthase: C0216_11475.
Step 7: Precorrin 6X <=> Precorrin 6Y. Precorrin 6Y + NADP+ <=> Precorrin 6X + NADPH + H+ (R05150, EC 1.3.1.54). Catalysed by precorrin-6A/cobalt-precorrin-6A reductase: C0216_09515.
Step 8: Precorrin 6Y <=> Precorrin 8X. 2 S-Adenosyl-L-methionine + Precorrin 6Y <=> 2 S-Adenosyl-L-homocysteine + Precorrin 8X + CO2 (R05149, EC 2.1.1.132). Catalysed by precorrin-6B C5,15-methyltransferase / cobalt-precorrin-6B C5,C15-methyltransferase: C0216_09525, cbiE (C0216_21200).
Step 9: Precorrin 8X <=> Hydrogenobyrinate (R05177, EC 5.4.99.61). Catalysed by precorrin-8X/cobalt-precorrin-8 methylmutase: C0216_09505.
Step 10: Hydrogenobyrinate <=> Hydrogenobyrinate a,c diamide. Hydrogenobyrinate + 2 L-Glutamine + 2 ATP + 2 H2O <=> Hydrogenobyrinate a,c diamide + 2 Orthophosphate + 2 L-Glutamate + 2 ADP (R05224, EC 6.3.5.9). Catalysed by cobyrinic acid a,c-diamide synthase: C0216_22540.
Step 11: Hydrogenobyrinate a,c diamide <=> Cob(II)yrinate a,c diamide. Hydrogenobyrinate a,c diamide + Cobalt ion + ATP + H2O <=> Cob(II)yrinate a,c diamide + Orthophosphate + ADP + H+ (R05227, EC 6.6.1.2). Catalysed by cobaltochelatase CobN: C0216_09495.

[Tetrahydrofolate biosynthesis, GTP => THF (module M00126, partly present)]
Step 1: GTP <=> Formamidopyrimidine nucleoside triphosphate. GTP + H2O <=> Formamidopyrimidine nucleoside triphosphate (R00428, EC 3.5.4.16). Catalysed by GTP cyclohydrolase IA: folE (C0216_01755).
Step 2: Formamidopyrimidine nucleoside triphosphate <=> 2,5-Diaminopyrimidine nucleoside triphosphate. Formamidopyrimidine nucleoside triphosphate + H2O <=> 2,5-Diaminopyrimidine nucleoside triphosphate + Formate (R05046, EC 3.5.4.16). Catalysed by GTP cyclohydrolase IA: folE.
Step 3: 2,5-Diaminopyrimidine nucleoside triphosphate <=> 2,5-Diamino-6-(5'-triphosphoryl-3',4'-trihydroxy-2'-oxopentyl)-amino-4-oxopyrimidine (R05048, EC 3.5.4.16). Catalysed by GTP cyclohydrolase IA: folE.
Step 4: 2,5-Diamino-6-(5'-triphosphoryl-3',4'-trihydroxy-2'-oxopentyl)-amino-4-oxopyrimidine <=> 7,8-Dihydroneopterin 3'-triphosphate. 7,8-Dihydroneopterin 3'-triphosphate + H2O <=> 2,5-Diamino-6-(5'-triphosphoryl-3',4'-trihydroxy-2'-oxopentyl)-amino-4-oxopyrimidine (R04639, EC 3.5.4.16). Catalysed by GTP cyclohydrolase IA: folE.
